Fructose and mannose metabolism in Latilactobacillus curvatus
Subsystem of Latilactobacillus_curvatus_ELA214002_testmultiplegenomes (TheMEMOLab/SalmonMicrobialGenomeAtlas_SMGA), a genome-scale metabolic model of Latilactobacillus curvatus. It holds 4 reactions and 7 genes.
The model file names no subsystems; reactions are grouped by the subsystem or pathway that their identifiers have in BiGG, VMH, KEGG or MetaCyc, so a group may be only a fragment of its pathway.

- D-Mannose 6-phosphate <-> D-Mannose 1-phosphate in the cytosol. D mannose 6 phosphate 1 6 phosphomutase (EC 5.4.2.8), encoded by Latilactobacillus_curvatus_ELA214002__testmultiplegenomes.RAST.CDS.387.
- ATP + D-Fructose 1-phosphate -> ADP + H+ + D-Fructose 1,6-bisphosphate in the cytosol. ATP D fructose 1 phosphate 6 phosphotransferase (EC 2.7.1.56), encoded by Latilactobacillus_curvatus_ELA214002__testmultiplegenomes.RAST.CDS.1918 and Latilactobacillus_curvatus_ELA214002__testmultiplegenomes.RAST.CDS.1727.
- D-Fructose 1-phosphate <-> Dihydroxyacetone phosphate + D-Glyceraldehyde in the cytosol. D Fructose 1 phosphate D glyceraldehyde 3 phosphate lyase (EC 4.1.2.13), encoded by Latilactobacillus_curvatus_ELA214002__testmultiplegenomes.RAST.CDS.1699.
- L Sorbose + nprsphis <-> srbL1p + phis in the cytosol. Protein Npai phosphohistidine sugar Npai phosphotransferase (EC 2.7.1.69), encoded by Latilactobacillus_curvatus_ELA214002__testmultiplegenomes.RAST.CDS.1592 or Latilactobacillus_curvatus_ELA214002__testmultiplegenomes.RAST.CDS.1206 or Latilactobacillus_curvatus_ELA214002__testmultiplegenomes.RAST.CDS.337.